# Carbon metabolism - Rickettsia rickettsii Sheila Smith
KEGG pathway rri01200
Organism: Rickettsia rickettsii Sheila Smith (Prokaryotes > Bacteria > Alphaproteobacteria > Rickettsia)
Projected from a reference pathway through KEGG orthologs, so not all of it need apply to this organism.
Class: Pathway map

Citrate cycle (TCA cycle, Krebs cycle) (module M00009, complete in this genome)
(1) Acetyl-CoA + Oxaloacetate <=> Citrate. Citrate + CoA <=> Acetyl-CoA + H2O + Oxaloacetate (R00351, EC 2.3.3.1). Catalysed by citrate synthase: gltA (A1G_07170).
(2) Citrate => Isocitrate. Citrate <=> cis-Aconitate + H2O (R01325, EC 4.2.1.3). Catalysed by aconitate hydratase: A1G_06750. Then: Isocitrate <=> cis-Aconitate + H2O (R01900, EC 4.2.1.3). Catalysed by aconitate hydratase: A1G_06750. Alternatively: Citrate <=> Isocitrate (R01324, EC 4.2.1.3). Catalysed by aconitate hydratase: A1G_06750.
(3) Isocitrate => 2-Oxoglutarate. Isocitrate + NADP+ <=> Oxalosuccinate + NADPH + H+ (R01899, EC 1.1.1.42). Catalysed by isocitrate dehydrogenase: A1G_02020. Then: Oxalosuccinate <=> 2-Oxoglutarate + CO2 (R00268, EC 1.1.1.42). Catalysed by isocitrate dehydrogenase: A1G_02020. Alternatively: Isocitrate + NADP+ <=> 2-Oxoglutarate + CO2 + NADPH + H+ (R00267, EC 1.1.1.42). Catalysed by isocitrate dehydrogenase: A1G_02020.
(4) 2-Oxoglutarate + Enzyme N6-(lipoyl)lysine => [Dihydrolipoyllysine-residue succinyltransferase] S-succinyldihydrolipoyllysine. 2-Oxoglutarate + Thiamin diphosphate <=> 3-Carboxy-1-hydroxypropyl-ThPP + CO2 (R00621, EC 1.2.4.2). Catalysed by 2-oxoglutarate dehydrogenase E1 component: A1G_01300. Then: 3-Carboxy-1-hydroxypropyl-ThPP + Enzyme N6-(lipoyl)lysine <=> [Dihydrolipoyllysine-residue succinyltransferase] S-succinyldihydrolipoyllysine + Thiamin diphosphate (R03316, EC 1.2.4.2). Catalysed by 2-oxoglutarate dehydrogenase E1 component: A1G_01300. Alternatively: 2-Oxoglutarate + Enzyme N6-(lipoyl)lysine <=> [Dihydrolipoyllysine-residue succinyltransferase] S-succinyldihydrolipoyllysine + CO2 (R01700, EC 1.2.4.2). Catalysed by 2-oxoglutarate dehydrogenase E1 component: A1G_01300.
(5) [Dihydrolipoyllysine-residue succinyltransferase] S-succinyldihydrolipoyllysine => Succinyl-CoA + Enzyme N6-(dihydrolipoyl)lysine. Succinyl-CoA + Enzyme N6-(dihydrolipoyl)lysine <=> CoA + [Dihydrolipoyllysine-residue succinyltransferase] S-succinyldihydrolipoyllysine (R02570, EC 2.3.1.61). Catalysed by 2-oxoglutarate dehydrogenase E2 component (dihydrolipoamide succinyltransferase): A1G_01290.
(6) Enzyme N6-(dihydrolipoyl)lysine => Enzyme N6-(lipoyl)lysine. Enzyme N6-(dihydrolipoyl)lysine + NAD+ <=> Enzyme N6-(lipoyl)lysine + NADH + H+ (R07618, EC 1.8.1.4). Catalysed by dihydrolipoyl dehydrogenase: A1G_04340, A1G_06780.
(7) Succinyl-CoA <=> Succinate. ATP + Succinate + CoA <=> ADP + Orthophosphate + Succinyl-CoA (R00405, EC 6.2.1.5). Catalysed by succinyl-CoA synthetase alpha subunit: A1G_03360; succinyl-CoA synthetase beta subunit: sucC (A1G_03365).
(8) Succinate <=> Fumarate. Quinone + Succinate <=> Hydroquinone + Fumarate (R02164, EC 1.3.5.1). Catalysed by succinate dehydrogenase flavoprotein subunit: sdhA (A1G_00980); succinate dehydrogenase iron-sulfur subunit: sdhB (A1G_00440); succinate dehydrogenase cytochrome b subunit: A1G_00965; succinate dehydrogenase membrane anchor subunit: A1G_00975.
(9) Fumarate <=> (S)-Malate. (S)-Malate <=> Fumarate + H2O (R01082, EC 4.2.1.2). Catalysed by fumarate hydratase, class II: fumC (A1G_05585).
(10) (S)-Malate <=> Oxaloacetate. (S)-Malate + NAD+ <=> Oxaloacetate + NADH + H+ (R00342, EC 1.1.1.37). Catalysed by malate dehydrogenase: A1G_02950.

CAM (Crassulacean acid metabolism), light (module M00169, complete in this genome)
(1) (S)-Malate <=> Pyruvate + CO2. (S)-Malate + NADP+ <=> Pyruvate + CO2 + NADPH + H+ (R00216, EC 1.1.1.40). Catalysed by malate dehydrogenase (oxaloacetate-decarboxylating)(NADP+): A1G_02875.
(2) Pyruvate => Phosphoenolpyruvate. ATP + Pyruvate + Orthophosphate <=> AMP + Phosphoenolpyruvate + Diphosphate (R00206, EC 2.7.9.1). Catalysed by pyruvate, orthophosphate dikinase: A1G_03840.

Further reactions
Propanoyl-CoA => (S)-Methylmalonyl-CoA. ATP + Propanoyl-CoA + HCO3- <=> ADP + Orthophosphate + (S)-Methylmalonyl-CoA (R01859, EC 6.4.1.3). Catalysed by propionyl-CoA carboxylase alpha subunit: A1G_05265; propionyl-CoA carboxylase beta subunit: A1G_05270.
D-Ribose 5-phosphate <=> D-Ribulose 5-phosphate (R01056, EC 5.3.1.6). Catalysed by ribose 5-phosphate isomerase B: A1G_02295.
Glycine => L-Serine. 5,10-Methylenetetrahydrofolate + Glycine + H2O <=> Tetrahydrofolate + L-Serine (R00945, EC 2.1.2.1). Catalysed by glycine hydroxymethyltransferase: glyA (A1G_06305).
Glycine => Ammonia. Glycine + Tetrahydrofolate + NAD+ <=> 5,10-Methylenetetrahydrofolate + Ammonia + CO2 + NADH + H+ (R01221, EC 1.4.1.27). Catalysed by dihydrolipoyl dehydrogenase: A1G_04340, A1G_06780.
10-Formyltetrahydrofolate => 5,10-Methenyltetrahydrofolate. 5,10-Methenyltetrahydrofolate + H2O <=> 10-Formyltetrahydrofolate + H+ (R01655, EC 3.5.4.9). Catalysed by methylenetetrahydrofolate dehydrogenase (NADP+) / methenyltetrahydrofolate cyclohydrolase: A1G_03600.
5,10-Methenyltetrahydrofolate => 5,10-Methylenetetrahydrofolate. 5,10-Methylenetetrahydrofolate + NADP+ <=> 5,10-Methenyltetrahydrofolate + NADPH (R01220, EC 1.5.1.5). Catalysed by methylenetetrahydrofolate dehydrogenase (NADP+) / methenyltetrahydrofolate cyclohydrolase: A1G_03600.
Dihydrolipoylprotein => Lipoylprotein. Dihydrolipoylprotein + NAD+ <=> Lipoylprotein + NADH + H+ (R03815, EC 1.8.1.4). Catalysed by dihydrolipoyl dehydrogenase: A1G_04340, A1G_06780.
(Z)-But-2-ene-1,2,3-tricarboxylate <=> (2S,3R)-3-Hydroxybutane-1,2,3-tricarboxylate. (2S,3R)-3-Hydroxybutane-1,2,3-tricarboxylate <=> (Z)-But-2-ene-1,2,3-tricarboxylate + H2O (R04425, EC 4.2.1.99). Catalysed by aconitate hydratase A / 2-methylisocitrate dehydratase: A1G_06750.
Pyruvate => Acetyl-CoA. Pyruvate + CoA + NAD+ <=> Acetyl-CoA + CO2 + NADH + H+ (R00209, EC 1.2.1.104). Catalysed by pyruvate dehydrogenase E1 component subunit alpha: A1G_01985; pyruvate dehydrogenase E1 component subunit beta: A1G_01990; dihydrolipoyl dehydrogenase: A1G_04340, A1G_06780; pyruvate dehydrogenase E2 component (dihydrolipoyllysine-residue acetyltransferase): A1G_03935.
2-Oxoglutarate => Succinyl-CoA. 2-Oxoglutarate + CoA + NAD+ <=> Succinyl-CoA + CO2 + NADH + H+ (R08549, EC 1.2.1.105). Catalysed by 2-oxoglutarate dehydrogenase E1 component: A1G_01300; dihydrolipoyl dehydrogenase: A1G_04340, A1G_06780; 2-oxoglutarate dehydrogenase E2 component (dihydrolipoamide succinyltransferase): A1G_01290.

Modules complete in this genome
Citrate cycle, first carbon oxidation, oxaloacetate => 2-oxoglutarate (M00010)
Citrate cycle, second carbon oxidation, 2-oxoglutarate => oxaloacetate (M00011)
Citrate cycle (TCA cycle, Krebs cycle) (M00009)
Pyruvate oxidation, pyruvate => acetyl-CoA (M00307)
CAM (Crassulacean acid metabolism), light (M00169)
